Cardiolipin Biosynthesis CL(i-14:0/i-16:0/22:0/a-25:0) (SMP0447113)

Organism: Homo sapiens
Category: Metabolite Pathway / Metabolic

Description
Cardiolipin (CL) is an important component of the inner mitochondrial membrane where it constitutes about 20% of the total lipid composition. It is essential for the optimal function of numerous enzymes that are involved in mitochondrial energy metabolism (Wikipedia). Cardiolipin biosynthesis occurs mainly in the mitochondria, but there also exists an alternative synthesis route for CDP-diacylglycerol that takes place in the endoplasmic reticulum. This second route may supplement this pathway. All membrane-localized enzymes are coloured dark green in the image. First, dihydroxyacetone phosphate (or glycerone phosphate) from glycolysis is used by the cytosolic enzyme glycerol-3-phosphate dehydrogenase [NAD(+)] to synthesize sn-glycerol 3-phosphate. Second, the mitochondrial outer membrane enzyme glycerol-3-phosphate acyltransferase esterifies an acyl-group to the sn-1 position of sn-glycerol 3-phosphate to form 1-acyl-sn-glycerol 3-phosphate (lysophosphatidic acid or LPA). Third, the enzyme 1-acyl-sn-glycerol-3-phosphate acyltransferase converts LPA into phosphatidic acid (PA or 1,2-diacyl-sn-glycerol 3-phosphate) by esterifying an acyl-group to the sn-2 position of the glycerol backbone. PA is then transferred to the inner mitochondrial membrane to continue cardiolipin synthesis. Fourth, magnesium-dependent phosphatidate cytidylyltransferase catalyzes the conversion of PA into CDP-diacylglycerol. Fifth, CDP-diacylglycerol--glycerol-3-phosphate 3-phosphatidyltransferase synthesizes phosphatidylglycerophosphate (PGP). Sixth, phosphatidylglycerophosphatase and protein-tyrosine phosphatase dephosphorylates PGP to form phosphatidylglycerol (PG). Last, cardiolipin synthase catalyzes the synthesis of cardiolipin by transferring a phosphatidyl group from a second CDP-diacylglycerol to PG. It requires a divalent metal cation cofactor.

References
PMID 16678169, PMID 21173190, PMID 22409430, PMID 18238778, PMID 24549054, PMID 7772607, PMID 14702039, PMID 17974005